One subsystem of Path2Models BMID000000140874, a genome-scale metabolic model of Streptococcus pyogenes serotype M49 (strain NZ131): 20 reactions and 24 genes.
The model assigns no subsystems; reactions are grouped by the KEGG pathway of their KEGG reaction, so a group may be only a fragment of its pathway. Arrows are two-way because the pipeline did not curate directions.

1. D-fructose-1,6-bisphosphate D-glyceraldehyde-3-phosphate-lyase (glycerone-phosphate-forming), EC 4.1.2.13
   D-fructofuranose 1,6-bisphosphate(4-) ⇌ D-glyceraldehyde 3-phosphate + glycerone phosphate  (intracellular)
   Genes: Spy49_1559c or MetaCyc_GC4Q_1714_MONOMER
   KEGG R01068, R01070

2. D-glyceraldehyde-3-phosphate:NAD+ oxidoreductase (phosphorylating), EC 1.2.1.12, 1.2.1.13, 1.2.1.59
   H(+) + NADH(2-) + 3-phosphonato-D-glyceroyl phosphate(4-) ⇌ D-glyceraldehyde 3-phosphate + NAD(+) + phosphate  (intracellular)
   Genes: Spy49_0234 or MetaCyc_GC4Q_441_MONOMER or MetaCyc_GC4Q_442_MONOMER
   KEGG R01061

3. D-glyceraldehyde-3-phosphate aldose-ketose-isomerase, EC 5.3.1.1
   glycerone phosphate ⇌ D-glyceraldehyde 3-phosphate  (intracellular)
   Genes: Spy49_0516 or MetaCyc_GC4Q_718_MONOMER
   KEGG R01015

4. Sedoheptulose-7-phosphate:D-glyceraldehyde-3-phosphate glycolaldehyde transferase, EC 2.2.1.1
   sedoheptulose 7-phosphate(2-) + D-glyceraldehyde 3-phosphate ⇌ D-xylulose 5-phosphate(2-) + D-ribose 5-phosphate  (intracellular)
   Genes: Spy49_1300c or MetaCyc_GC4Q_1476_MONOMER
   KEGG R01641

5. D-ribose-5-phosphate aldose-ketose-isomerase, EC 5.3.1.20, 5.3.1.6
   D-ribulose 5-phosphate(2-) ⇌ D-ribose 5-phosphate  (intracellular)
   Genes: Spy49_0704 or MetaCyc_GC4Q_897_MONOMER
   KEGG R01056

6. D-Ribulose-5-phosphate 3-epimerase, EC 5.1.3.1
   D-xylulose 5-phosphate(2-) ⇌ D-ribulose 5-phosphate(2-)  (intracellular)
   Genes: Spy49_0224 or MetaCyc_GC4Q_433_MONOMER
   KEGG R01529

7. D-Fructose 6-phosphate:D-glyceraldehyde-3-phosphate glycolaldehyde transferase, EC 2.2.1.1
   D-xylulose 5-phosphate(2-) + D-erythrose 4-phosphate(2-) ⇌ D-glyceraldehyde 3-phosphate + beta-D-fructofuranose 6-phosphate(2-)  (intracellular)
   Genes: Spy49_1300c or MetaCyc_GC4Q_1476_MONOMER
   KEGG R01067, R01830

8. D-glyceraldehyde-3-phosphate:NADP+ oxidoreductase (phosphorylating), EC 1.2.1.13, 1.2.1.59
   H(+) + 3-phosphonato-D-glyceroyl phosphate(4-) + NADPH ⇌ NADP(+) + D-glyceraldehyde 3-phosphate + phosphate  (intracellular)
   Genes: Spy49_0234
   KEGG R01063

9. D-Xylulose 5-phosphate D-glyceraldehyde-3-phosphate-lyase (adding phosphate; acetyl-phosphate-forming), EC 4.1.2.22, 4.1.2.9
   H2O + acetyl phosphate(2-) + D-glyceraldehyde 3-phosphate ⇌ D-xylulose 5-phosphate(2-) + phosphate  (intracellular)
   KEGG R01621

10. (S)-Malate:NADP+ oxidoreductase(oxaloacetate-decarboxylating), EC 1.1.1.38, 1.1.1.39, 1.1.1.40, 4.1.1.3
   CO(2) + pyruvate + NADPH ⇌ NADP(+) + (S)-malate  (intracellular)
   KEGG R00216

11. (S)-malate:NAD+ oxidoreductase (decarboxylating), EC 1.1.1.38, 1.1.1.39, 1.1.1.40, 4.1.1.3
   NAD(+) + (S)-malate ⇌ NADH(2-) + CO(2) + pyruvate  (intracellular)
   Genes: Spy49_0864 or MetaCyc_GC4Q_1054_MONOMER
   KEGG R00214

12. phosphate:oxaloacetate carboxy-lyase (adding phosphate;phosphoenolpyruvate-forming), EC 4.1.1.31
   H(+) + oxaloacetate + phosphate ⇌ CO(2) + H2O + phosphoenolpyruvate  (intracellular)
   Genes: Spy49_0513
   KEGG R00345

13. ATP:oxaloacetate carboxy-lyase (transphosphorylating;phosphoenolpyruvate-forming), EC 4.1.1.49
   CO(2) + ADP + phosphoenolpyruvate ⇌ ATP + oxaloacetate  (intracellular)
   Genes: Spy49_0513
   KEGG R00341

14. L-Aspartate:2-oxoglutarate aminotransferase, EC 2.6.1.1
   oxaloacetate + L-glutamate ⇌ 2-oxoglutarate + L-aspartate(1-)  (intracellular)
   Genes: Spy49_1388c or MetaCyc_GC4Q_744_MONOMER or MetaCyc_GC4Q_1561_MONOMER
   KEGG R00355

15. L-Alanine:2-oxoglutarate aminotransferase, EC 2.6.1.2
   pyruvate + L-glutamate ⇌ 2-oxoglutarate + L-alanine zwitterion  (intracellular)
   Genes: Spy49_1388c
   KEGG R00258

16. (S)-malate:NAD+ oxidoreductase, EC 1.1.1.299, 1.1.1.37, 1.1.1.38
   H(+) + NADH(2-) + oxaloacetate ⇌ NAD(+) + (S)-malate  (intracellular)
   KEGG R00342

17. ATP:pyruvate,phosphate phosphotransferase, EC 2.7.9.1
   pyruvate + ATP + phosphate ⇌ H(+) + diphosphate(3-) + AMP + phosphoenolpyruvate  (intracellular)
   Genes: Spy49_1385c or MetaCyc_GC4Q_1558_MONOMER
   KEGG R00206

18. D-Fructose-1,6-bisphosphate 1-phosphohydrolase, EC 3.1.3.11
   H2O + D-fructofuranose 1,6-bisphosphate(4-) ⇌ beta-D-fructofuranose 6-phosphate(2-) + phosphate  (intracellular)
   Genes: Spy49_1018c
   KEGG R00762, R04780

19. Sedoheptulose 1,7-bisphosphate D-glyceraldehyde-3-phosphate-lyase, EC 4.1.2.-, 4.1.2.13
   D-erythrose 4-phosphate(2-) + glycerone phosphate ⇌ sedoheptulose 1,7-bisphosphate(4-)  (intracellular)
   Genes: Spy49_1559c
   KEGG R01829

20. ATP:3-phospho-D-glycerate 1-phosphotransferase, EC 2.7.2.3
   3-phosphonato-D-glyceroyl phosphate(4-) + ADP ⇌ 3-phospho-D-glycerate + ATP  (intracellular)
   Genes: Spy49_1553c or MetaCyc_GC4Q_1708_MONOMER
   KEGG R01512

Genes: Spy49_1559c, MetaCyc_GC4Q_1714_MONOMER, Spy49_0234, MetaCyc_GC4Q_441_MONOMER, MetaCyc_GC4Q_442_MONOMER, Spy49_0516, MetaCyc_GC4Q_718_MONOMER, Spy49_1553c, MetaCyc_GC4Q_1708_MONOMER, Spy49_1300c, MetaCyc_GC4Q_1476_MONOMER, Spy49_0704, MetaCyc_GC4Q_897_MONOMER, Spy49_0224, MetaCyc_GC4Q_433_MONOMER, Spy49_1388c, Spy49_0513, Spy49_1385c, MetaCyc_GC4Q_1558_MONOMER, Spy49_0864, MetaCyc_GC4Q_1054_MONOMER, Spy49_1018c, MetaCyc_GC4Q_744_MONOMER, MetaCyc_GC4Q_1561_MONOMER

Subsystem: Carbon fixation in photosynthetic organisms